One subsystem of Path2Models BMID000000140909, a genome-scale metabolic model of Pseudomonas aeruginosa (strain ATCC 15692 / PAO1 / 1C / PRS 101 / LMG 12228): 23 reactions and 21 genes.
The model assigns no subsystems; reactions are grouped by the KEGG pathway of their KEGG reaction, so a group may be only a fragment of its pathway. Arrows are two-way because the pipeline did not curate directions.

1. alpha-D-Glucose 6-phosphate ketol-isomerase, EC 5.3.1.9
   beta-D-fructofuranose 6-phosphate(2-) <-> alpha-D-glucose 6-phosphate(2-)  (intracellular)
   Genes: pgi or MetaCyc_GCXG_5006_MONOMER
   KEGG R02740

2. alpha-D-Glucose 1-phosphate 1,6-phosphomutase, EC 5.4.2.10, 5.4.2.2, 5.4.2.5, 5.4.2.6, 5.4.2.8
   alpha-D-glucose 6-phosphate(2-) <-> alpha-D-glucose 1-phosphate(2-)  (intracellular)
   Genes: algC
   KEGG R00959

3. UTP:alpha-D-glucose-1-phosphate uridylyltransferase, EC 2.7.7.9
   H(+) + diphosphate(3-) + UDP-D-glucose(2-) <-> H(+) + UTP (3-) + alpha-D-glucose 1-phosphate(2-)  (intracellular)
   Genes: galU or MetaCyc_GCXG_2236_MONOMER
   KEGG R00289

4. UDP-glucose glucophosphohydrolase, EC 3.6.1.45, 3.6.1.8, 3.6.1.9
   H2O + UDP-D-glucose(2-) <-> 2 H(+) + UMP(2-) + alpha-D-glucose 1-phosphate(2-)  (intracellular)
   Genes: PA0935
   KEGG R00287

5. 1,4-alpha-D-Glucan:orthophosphate alpha-D-glucosyltransferase, EC 2.4.1.1
   linear maltodextrin + alpha-D-glucose 1-phosphate(2-) <-> starch + phosphate  (intracellular)
   Genes: glgP
   KEGG R02111, R06185

6. 1,4-alpha-D-Glucan:1,4-alpha-D-glucan 6-alpha-D-(1,4-alpha-D-glucano)-transferase, EC 2.4.1.18
   linear maltodextrin <-> starch  (intracellular)
   Genes: glgB
   KEGG R02110, R06186

7. 1,4-alpha-D-Glucan glucanohydrolase, EC 3.2.1.1
   starch <-> starch + H2O  (intracellular)
   Genes: PA2152
   KEGG R02108, R06209

8. R09995
   alpha,alpha-trehalose <-> starch  (intracellular)
   Genes: PA2160 or PA2162 or PA2164
   KEGG R09995

9. ATP:alpha-D-glucose-1-phosphate adenylyltransferase, EC 2.7.7.27
   H(+) + ATP + alpha-D-glucose 1-phosphate(2-) <-> diphosphate(3-) + ADP-D-glucose  (intracellular)
   KEGG R00948

10. ADP-glucose:1,4-alpha-D-glucan 4-alpha-D-glucosyltransferase, EC 2.4.1.21
   linear maltodextrin + ADP <-> ADP-D-glucose + linear maltodextrin  (intracellular)
   Genes: PA2165
   KEGG R02421, R06049

11. 1,4-alpha-D-Glucan:1,4-alpha-D-glucan 4-alpha-D-glycosyltransferase, EC 2.4.1.25
   maltose <-> D-glucopyranose + linear maltodextrin  (intracellular)
   Genes: PA2163
   KEGG R05196, R06069

12. alpha-maltose 1-phosphate:(1->4)-alpha-D-glucan 4-alpha-D-maltosyltransferase, EC 2.4.99.16
   linear maltodextrin + phosphate <-> alpha-maltose 1-phosphate + linear maltodextrin  (intracellular)
   Genes: PA2151
   KEGG R09994

13. alpha,alpha-trehalose glucohydrolase, EC 3.2.1.28
   alpha,alpha-trehalose + H2O <-> 2 D-glucopyranose  (intracellular)
   Genes: treA
   KEGG R00010, R06103

14. ATP:alpha-D-glucose 6-phosphotransferase, EC 2.7.1.1, 2.7.1.2
   H(+) + alpha-D-glucose 6-phosphate(2-) + ADP <-> ATP + alpha-D-glucose  (intracellular)
   Genes: glk
   KEGG R01786

15. D-Glucoside glucohydrolase, EC 3.2.1.21
   H2O + D-glucoside <-> a primary alcohol + alpha-D-glucose  (intracellular)
   Genes: bglX
   KEGG R03527

16. maltose glucohydrolase, EC 3.2.1.20
   maltose + H2O <-> 2 alpha-D-glucose  (intracellular)
   Genes: PA2163
   KEGG R00028, R06084

17. alpha-D-Glucose 6-phosphate phosphohydrolase, EC 3.1.3.9
   H2O + alpha-D-glucose 6-phosphate(2-) <-> phosphate + alpha-D-glucose  (intracellular)
   Genes: glk
   KEGG R01788

18. UDP-glucose:NAD+ 6-oxidoreductase, EC 1.1.1.22
   H2O + UDP-D-glucose(2-) + 2 NAD(+) <-> 3 H(+) + 2 NADH(2-) + UDP-alpha-D-glucuronate(3-)  (intracellular)
   Genes: PA2022 or PA3559
   KEGG R00286

19. ATP:D-fructose 6-phosphotransferase, EC 2.7.1.1, 2.7.1.4
   H(+) + ADP + beta-D-fructofuranose 6-phosphate(2-) <-> beta-D-fructofuranose + ATP  (intracellular)
   Genes: mtlZ
   KEGG R00760, R00867

20. cellobiose glucohydrolase, EC 3.2.1.21
   H2O + cellobiose <-> 2 beta-D-glucose  (intracellular)
   Genes: bglX
   KEGG R00026

21. 1,4-beta-D-Glucan glucohydrolase, EC 3.2.1.21
   H2O + Cellulose <-> beta-D-glucose + Cellulose  (intracellular)
   Genes: bglX
   KEGG R02887, R06077

22. Maltose alpha-D-glucosylmutase, EC 5.4.99.16, 5.4.99.6
   alpha,alpha-trehalose <-> maltose  (intracellular)
   Genes: PA2152
   KEGG R01557, R06218

23. beta-D-Glucose 1-phosphate 1,6-phosphomutase, EC 5.4.2.6
   beta-D-glucose 1-phosphate(2-) <-> beta-D-glucose 6-phosphate(2-)  (intracellular)
   KEGG R02728

Genes: pgi, MetaCyc_GCXG_5006_MONOMER, algC, glk, galU, MetaCyc_GCXG_2236_MONOMER, PA2022, PA3559, mtlZ, PA0935, bglX, glgB, treA, PA2152, glgP, PA2163, PA2165, PA2151, PA2160, PA2162, PA2164

Subsystem: Starch and sucrose metabolism